Aminoacyl-tRNA biosynthesis in Pseudomonas fluorescens (strain Pf0-1)
Subsystem of Path2Models BMID000000141144, a genome-scale metabolic model of Pseudomonas fluorescens (strain Pf0-1). It holds 26 reactions and 51 genes.
The model assigns no subsystems; reactions are grouped by the KEGG pathway of their KEGG reaction, so a group may be only a fragment of its pathway. Arrows are two-way because the pipeline did not curate directions.

reaction | equation | compartment | EC | gene rule | PMID
selenophosphate:L-seryl-tRNASec selenium transferase | H(+) + phosphate + L-selenocysteinyl-tRNA(Sec) <=> selenophosphate + L-seryl-tRNA(Sec) | intracellular | 2.9.1.1 | Pfl01_2706 or MetaCyc_GJBD_2752_MONOMER or MetaCyc_GJBD_3806_MONOMER | -
L-serine:tRNASec ligase (AMP-forming) | H(+) + ATP + L-serine + tRNA(Sec) <=> diphosphate(3-) + AMP + L-seryl-tRNA(Sec) | intracellular | 6.1.1.11 | Pfl01_3582 or MetaCyc_GJBD_3629_MONOMER | -
L-glutamate:tRNA(Glu) ligase (AMP-forming) | ATP + L-glutamate + tRNA(Glu) <=> diphosphate(3-) + AMP + L-glutamyl-tRNA(Glu) | intracellular | 6.1.1.17, 6.1.1.24 | Pfl01_1878 or MetaCyc_GJBD_1908_MONOMER | -
Glu-tRNA(Gln):L-glutamine amido-ligase(ADP-forming) | H2O + ATP + L-glutamine zwitterion + L-glutamyl-tRNA(Glu) <=> 2 H(+) + ADP + L-glutamate + Gln-tRNA(Gln) + phosphate | intracellular | 6.3.5.7 | Pfl01_0835 or Pfl01_0836 or Pfl01_0837 or MetaCyc_GJBD_853_MONOMER or MetaCyc_GJBD_854_MONOMER or MetaCyc_GJBD_855_MONOMER | -
L-Glutamine:tRNA(Gln) ligase (AMP-forming) | H(+) + diphosphate(3-) + AMP + Gln-tRNA(Gln) <=> ATP + L-glutamine zwitterion + tRNA(Gln) | intracellular | 6.1.1.18 | Pfl01_3639 or MetaCyc_GJBD_3686_MONOMER | -
Asp-tRNA(Asn):L-glutamine amido-ligase (ADP-forming) | H2O + ATP + L-glutamine zwitterion + L-aspartyl-tRNA(Asn) <=> 2 H(+) + ADP + L-glutamate + Asn-tRNA(Asn) + phosphate | intracellular | 6.3.5.6 | Pfl01_0835 or Pfl01_0836 or Pfl01_0837 | -
L-Asparagine:tRNA(Asn) ligase (AMP-forming) | H(+) + diphosphate(3-) + AMP + Asn-tRNA(Asn) <=> L-asparagine zwitterion + ATP + tRNA(Asn) | intracellular | 6.1.1.22 | - | -
L-Glutamate:tRNA(Gln) ligase (AMP-forming) | H(+) + ATP + tRNA(Gln) + L-glutamate <=> diphosphate(3-) + AMP + L-glutamyl-tRNA(Glu) | intracellular | 6.1.1.24 | MetaCyc_GJBD_1908_MONOMER | -
L-Isoleucine:tRNA(Ile) ligase (AMP-forming) | H(+) + diphosphate(3-) + AMP + L-isoleucyl-tRNA(Ile) <=> L-isoleucine zwitterion + ATP + tRNA(Ile) | intracellular | 6.1.1.5 | Pfl01_4852 or MetaCyc_GJBD_4931_MONOMER | -
L-Histidine:tRNA(His) ligase (AMP-forming) | H(+) + diphosphate(3-) + AMP + L-histidyl-tRNA(His) <=> L-histidine zwitterion + ATP + tRNA(His) | intracellular | 6.1.1.21 | Pfl01_4600 or MetaCyc_GJBD_4666_MONOMER | -
L-Phenylalanine:tRNA(Ala) ligase (AMP-forming) | H(+) + diphosphate(3-) + AMP + L-phenylalanyl-tRNA(Phe) <=> ATP + tRNA(Phe) + L-phenylalanine | intracellular | 6.1.1.20 | Pfl01_1935 or Pfl01_1936 or MetaCyc_GJBD_1973_MONOMER or MetaCyc_GJBD_1974_MONOMER | -
L-Arginine:tRNA(Arg) ligase (AMP-forming) | 2 H(+) + diphosphate(3-) + AMP + Arg-tRNA(Arg) <=> ATP + L-argininium(1+) + tRNA(Arg) | intracellular | 6.1.1.19 | Pfl01_0399 or MetaCyc_GJBD_407_MONOMER | -
L-Cysteine:tRNA(Cys) ligase (AMP-forming) | H(+) + ATP + L-cysteine zwitterion + tRNA(Cys) <=> diphosphate(3-) + AMP + L-cysteinyl-tRNA(Cys) | intracellular | 6.1.1.16 | Pfl01_3638 or MetaCyc_GJBD_3685_MONOMER | -
glycine:tRNA(Gly) ligase (AMP-forming) | H(+) + diphosphate(3-) + AMP + glycyl-tRNA(Gly) <=> glycine + ATP + tRNA(Gly) | intracellular | 6.1.1.14 | Pfl01_0009 or Pfl01_0010 or MetaCyc_GJBD_9_MONOMER or MetaCyc_GJBD_10_MONOMER | -
L-Aspartate:tRNA(Asp) ligase (AMP-forming) | ATP + L-aspartate(1-) + tRNA(Asp) <=> diphosphate(3-) + AMP + L-aspartyl-tRNA(Asn) | intracellular | 6.1.1.12, 6.1.1.23 | Pfl01_4411 | -
L-Serine:tRNA(Ser) ligase (AMP-forming) | H(+) + diphosphate(3-) + AMP + L-seryl-tRNA(Ser) <=> ATP + L-serine + tRNA(Ser) | intracellular | 6.1.1.11 | Pfl01_3582 or MetaCyc_GJBD_3629_MONOMER | -
L-Methionine:tRNAMet ligase (AMP-forming) | H(+) + diphosphate(3-) + AMP + Met-tRNA(Met) <=> ATP + L-methionine zwitterion + tRNA(Met) | intracellular | 6.1.1.10 | Pfl01_4507 or MetaCyc_GJBD_4573_MONOMER | -
L-Valine:tRNAVal ligase (AMP-forming) | H(+) + diphosphate(3-) + AMP + L-valyl-tRNA(Val) <=> L-valine zwitterion + ATP + tRNA(Val) | intracellular | 6.1.1.9 | Pfl01_0986 or MetaCyc_GJBD_1005_MONOMER | -
L-Alanine:tRNA(Ala) ligase (AMP-forming) | H(+) + diphosphate(3-) + AMP + Ala-tRNA(Ala) <=> ATP + L-alanine zwitterion + tRNA(Ala) | intracellular | 6.1.1.7 | Pfl01_4275 or MetaCyc_GJBD_4340_MONOMER | -
L-Lysine:tRNALys ligase (AMP-forming) | H(+) + ATP + L-lysinium(1+) + MNXM95609 <=> diphosphate(3-) + AMP + L-lysyl-tRNA(Lys) | intracellular | 6.1.1.6 | Pfl01_1060 or MetaCyc_GJBD_1079_MONOMER | -
L-Leucine:tRNA(Leu) ligase (AMP-forming) | H(+) + diphosphate(3-) + AMP + Leu-tRNA(Leu) <=> L-leucine zwitterion + ATP + tRNA(Leu) | intracellular | 6.1.1.4 | Pfl01_4957 or MetaCyc_GJBD_5036_MONOMER | -
L-Threonine:tRNA(Thr) ligase (AMP-forming) | H(+) + diphosphate(3-) + AMP + L-threonyl-tRNA(Thr) <=> L-threonine zwitterion + ATP + tRNA(Thr) | intracellular | 6.1.1.3 | Pfl01_1931 or MetaCyc_GJBD_1969_MONOMER | -
L-Tryptophan -tRNA(Trp) ligase (AMP-forming) | H(+) + diphosphate(3-) + AMP + L-tryptophyl-tRNA(Trp) <=> ATP + tRNA(Trp) + L-tryptophan zwitterion | intracellular | 6.1.1.2 | Pfl01_4699 or MetaCyc_GJBD_4767_MONOMER | -
L-Tyrosine:tRNA(Tyr) ligase (AMP-forming) | H(+) + diphosphate(3-) + AMP + L-tyrosyl-tRNA(Tyr) <=> ATP + L-tyrosine zwitterion + tRNA(Tyr) | intracellular | 6.1.1.1 | Pfl01_5098 or MetaCyc_GJBD_5186_MONOMER | -
L-proline:tRNA(Pro) ligase (AMP-forming) | H(+) + diphosphate(3-) + AMP + L-prolyl-tRNA(Pro) <=> L-proline + ATP + tRNA(Pro) | intracellular | 6.1.1.15 | Pfl01_1197 or MetaCyc_GJBD_1218_MONOMER | -
10-Formyltetrahydrofolate:L-methionyl-tRNA N-formyltransferase | (6S)-5,6,7,8-tetrahydrofolate + N-formylmethionyl-tRNA(fMet) <=> 10-formyltetrahydrofolate(2-) + Met-tRNA(Met) | intracellular | 2.1.2.9 | Pfl01_0016 | -

Genes: Pfl01_2706, MetaCyc_GJBD_2752_MONOMER, MetaCyc_GJBD_3806_MONOMER, Pfl01_0016, Pfl01_1878, MetaCyc_GJBD_1908_MONOMER, Pfl01_4852, MetaCyc_GJBD_4931_MONOMER, Pfl01_4600, MetaCyc_GJBD_4666_MONOMER, Pfl01_1935, Pfl01_1936, MetaCyc_GJBD_1973_MONOMER, MetaCyc_GJBD_1974_MONOMER, Pfl01_0399, MetaCyc_GJBD_407_MONOMER, Pfl01_3639, MetaCyc_GJBD_3686_MONOMER, Pfl01_3638, MetaCyc_GJBD_3685_MONOMER, Pfl01_0009, Pfl01_0010, MetaCyc_GJBD_9_MONOMER, MetaCyc_GJBD_10_MONOMER, Pfl01_4411, Pfl01_3582, MetaCyc_GJBD_3629_MONOMER, Pfl01_4507, MetaCyc_GJBD_4573_MONOMER, Pfl01_0986, MetaCyc_GJBD_1005_MONOMER, Pfl01_4275, MetaCyc_GJBD_4340_MONOMER, Pfl01_1060, MetaCyc_GJBD_1079_MONOMER, Pfl01_4957, MetaCyc_GJBD_5036_MONOMER, Pfl01_1931, MetaCyc_GJBD_1969_MONOMER, Pfl01_4699, MetaCyc_GJBD_4767_MONOMER, Pfl01_5098, MetaCyc_GJBD_5186_MONOMER, Pfl01_1197, MetaCyc_GJBD_1218_MONOMER, Pfl01_0835, Pfl01_0836, Pfl01_0837, MetaCyc_GJBD_853_MONOMER, MetaCyc_GJBD_854_MONOMER, MetaCyc_GJBD_855_MONOMER